faecalibacterium_taiwanense (brovolia/bacmodel): L-phenylalanine biosynthesis I
Organism: Faecalibacterium taiwanense
11 reactions and 3 genes.

1. L-Aspartate:2-oxoglutarate aminotransferase (rxn00260_c0), EC 2.6.1.1, 2.6.1.57, 2.6.1.27
   2-Oxoglutarate + L-Aspartate <=> L-Glutamate + Oxaloacetate  (cytosol)
   Genes: scaffold1_size448814_217 or scaffold3_size318724_99 or scaffold4_size319973_3

2. L-Tryptophan:2-oxoglutarate aminotransferase (rxn00483_c0), EC 2.6.1.1, 2.6.1.57, 2.6.1.27
   2-Oxoglutarate + L-Tryptophan <=> L-Glutamate + Indolepyruvate  (cytosol)
   Genes: scaffold1_size448814_217 or scaffold3_size318724_99 or scaffold4_size319973_3

3. L-Phenylalanine:2-oxoglutarate aminotransferase (rxn00493_c0), EC 2.6.1.1, 2.6.1.57, 2.6.1.27
   2-Oxoglutarate + L-Phenylalanine <=> L-Glutamate + Phenylpyruvate  (cytosol)
   Genes: scaffold1_size448814_217 or scaffold3_size318724_99 or scaffold4_size319973_3

4. L-Tyrosine:2-oxoglutarate aminotransferase (rxn00527_c0), EC 2.6.1.1, 2.6.1.57, 2.6.1.27
   2-Oxoglutarate + L-Tyrosine <=> L-Glutamate + p-hydroxyphenylpyruvate  (cytosol)
   Genes: scaffold1_size448814_217 or scaffold3_size318724_99 or scaffold4_size319973_3

5. L-Cysteine:2-oxoglutarate aminotransferase (rxn00647_c0), EC 2.6.1.1, 2.6.1.57, 2.6.1.27
   2-Oxoglutarate + L-Cysteine <=> L-Glutamate + Mercaptopyruvate  (cytosol)
   Genes: scaffold1_size448814_217 or scaffold3_size318724_99 or scaffold4_size319973_3

6. L-Cysteate:2-oxoglutarate aminotransferase (rxn01757_c0), EC 2.6.1.1, 2.6.1.57, 2.6.1.27
   2-Oxoglutarate + L-Cysteate <=> L-Glutamate + 3-Sulfopyruvate  (cytosol)
   Genes: scaffold1_size448814_217 or scaffold3_size318724_99 or scaffold4_size319973_3

7. 3-Sulfino-L-alanine:2-oxoglutarate aminotransferase (rxn01906_c0), EC 2.6.1.1, 2.6.1.57, 2.6.1.27
   2-Oxoglutarate + 3-Sulfinoalanine <=> L-Glutamate + 3-Sulfinopyruvate  (cytosol)
   Genes: scaffold1_size448814_217 or scaffold3_size318724_99 or scaffold4_size319973_3

8. 5-Hydroxy-L-tryptophan:2-oxoglutarate aminotransferase (rxn01947_c0), EC 2.6.1.1, 2.6.1.57, 2.6.1.27
   2-Oxoglutarate + 5-Hydroxy-L-tryptophan <=> L-Glutamate + 5-Hydroxyindolepyruvate  (cytosol)
   Genes: scaffold1_size448814_217 or scaffold3_size318724_99 or scaffold4_size319973_3

9. 2-keto-4-methylthiobutyrate transamination (rxn05108_c0), EC 2.6.1.1, 2.6.1.57, 2.6.1.27
   L-Glutamate + 4-methylthio 2-oxobutyrate <=> 2-Oxoglutarate + L-Methionine  (cytosol)
   Genes: scaffold1_size448814_217 or scaffold3_size318724_99 or scaffold4_size319973_3

10. L-erythro-4-Hydroxyglutamate:2-oxoglutarate aminotransferase (rxn15507_c0), EC 2.6.1.1, 2.6.1.57, 2.6.1.27
   2-Oxoglutarate + (2S,4R)-2-amino-4-hydroxypentanedioate <=> L-Glutamate + (2R)-2-hydroxy-4-oxopentanedioate  (cytosol)
   Genes: scaffold1_size448814_217 or scaffold3_size318724_99 or scaffold4_size319973_3

11. L-arogenate:2-oxoglutarate aminotransferase (rxn01270_c0), EC 2.6.1.1, 2.6.1.57, 2.6.1.27
   Oxaloacetate + Pretyrosine <=> L-Aspartate + Prephenate  (cytosol)
   Genes: scaffold1_size448814_217 or scaffold3_size318724_99 or scaffold4_size319973_3

Genes: scaffold1_size448814_217, scaffold3_size318724_99, scaffold4_size319973_3